One subsystem of new_model_v2 (LewisLabUCSD/celegans_reconciliation), a genome-scale metabolic model of an organism or community that the file does not name: 6 reactions and 3 genes.

1. UDP-glucose 4-epimerase, EC 5.1.3.2
   UDPglucose ⇌ UDPgalactose  (mitochondrion)
   Genes: C47B2.6
   Note: proteins: MONOMER909-4058

2. UDP-glucose--hexose-1-phosphate uridylyltransferase, EC 2.7.7.12
   alpha-D-Galactose 1-phosphate + UDPglucose ⇌ D-Glucose 1-phosphate + UDPgalactose  (mitochondrion)
   Genes: ZK1058.3
   Note: proteins: ZK1058.3

3. UDP-glucose 4-epimerase, EC 5.1.3.2
   UDPglucose ⇌ UDPgalactose  (cytosol)
   Genes: C47B2.6
   Note: proteins: MONOMER909-4058

4. UDP-glucose--hexose-1-phosphate uridylyltransferase, EC 2.7.7.12
   UDPglucose + alpha-D-Galactose 1-phosphate ⇌ D-Glucose 1-phosphate + UDPgalactose  (cytosol)
   Genes: ZK1058.3
   Note: proteins: ZK1058.3

5. Galactokinase, EC 2.7.1.6
   ATP + Alpha-D-galactose → H+ + ADP + alpha-D-Galactose 1-phosphate  (mitochondrion)
   Genes: M01D7.4
   Note: proteins: M01D7.4

6. Galactokinase, EC 2.7.1.6
   ATP + Alpha-D-galactose → ADP + H+ + alpha-D-Galactose 1-phosphate  (cytosol)
   Genes: M01D7.4
   Note: proteins: M01D7.4

Genes: ZK1058.3, C47B2.6, M01D7.4

Subsystem: amino sugar and nucleotide sugar metabolism, galactose degradation, Galactose metabolism